De Novo Triacylglycerol Biosynthesis TG(8:0/8:0/i-19:0) (SMP0106502, PW107543)

Organism: Rattus norvegicus
Category: Metabolic

Steps:
1. NADH + Dihydroxyacetone phosphate + Hydrogen Ion => NAD + Glycerol 3-phosphate; catalysed by Glycerol-3-phosphate dehydrogenase [NAD(+)], cytoplasmic (Gpd1l)
2. Octanoyl-CoA + Glycerol 3-phosphate => Coenzyme A + LPA(8:0/0:0); catalysed by Glycerol-3-phosphate acyltransferase 2, mitochondrial (Gpat2)
3. Transport: LPA(8:0/0:0) [Mitochondrial Outer Membrane] => LPA(8:0/0:0) [Endoplasmic Reticulum Membrane]
4. LPA(8:0/0:0) + Octanoyl-CoA => Coenzyme A + PA(8:0/8:0); catalysed by 1-acylglycerol-3-phosphate O-acyltransferase 1
5. PA(8:0/8:0) + Water => DG(8:0/8:0/0:0) + Phosphate; catalysed by Lipin 2
6. DG(8:0/8:0/0:0) + Isononadecanoyl-CoA => Coenzyme A + TG(8:0/8:0/i-19:0); catalysed by Diacylglycerol O-acyltransferase (Dgat1)

Linked pathways:
Glycolysis via Dihydroxyacetone phosphate

Proteins:
Glycerol-3-phosphate dehydrogenase [NAD(+)] (Gpd1l, D3ZAP9); Glycerol-3-phosphate acyltransferase 2, mitochondrial (Gpat2, D3ZI76); 1-acylglycerol-3-phosphate O-acyltransferase 1; Lipin 2; Diacylglycerol O-acyltransferase 1 (Dgat1, Q9ERM3)

Metabolites:
Coenzyme A; DG(8:0/8:0/0:0); Dihydroxyacetone phosphate; Glycerol 3-phosphate; Hydrogen Ion; Isononadecanoyl-CoA; LPA(8:0/0:0); NAD; NADH; Octanoyl-CoA; PA(8:0/8:0); Phosphate; TG(8:0/8:0/i-19:0); Water

Description:
A triglyceride (TG, triacylglycerol, TAG, or triacylglyceride) is an ester derived from glycerol and three fatty acids. Triglycerides are the main constituents of body fat in humans and other animals, as well as vegetable fat. They are also present in the blood to enable the bidirectional transference of adipose fat and blood glucose from the liver, and are a major component of human skin oils (Wikipedia). De novo biosynthesis of triglycerides is also known as the phosphatidic acid pathway, and it is mainly associated with the liver and adipose tissue. All membrane-localized enzymes are coloured dark green in the image. First, dihydroxyacetone phosphate (or glycerone phosphate) from glycolysis is used by the cytosolic enzyme glycerol-3-phosphate dehydrogenase [NAD(+)] to synthesize sn-glycerol 3-phosphate. Second, the mitochondrial outer membrane enzyme glycerol-3-phosphate acyltransferase esterifies an acyl-group to the sn-1 position of sn-glycerol 3-phosphate to form 1-acyl-sn-glycerol 3-phosphate (lysophosphatidic acid or LPA). The next three steps are localized to the endoplasmic reticulum membrane. The enzyme 1-acyl-sn-glycerol-3-phosphate acyltransferase converts LPA into phosphatidic acid (1,2-diacyl-sn-glycerol 3-phosphate) by esterifying an acyl-group to the sn-2 position of the glycerol backbone. Next, magnesium-dependent phosphatidate phosphatase catalyzes the conversion of phosphatidic acid into diacylglycerol. Last, the enzyme diacylglycerol O-acyltransferase synthesizes triacylglycerol from diacylglycerol and a fatty acyl-CoA.